A KEGG organism pathway
Organism: Zymomonas mobilis subsp. mobilis ATCC 29191 (Prokaryotes > Bacteria > Alphaproteobacteria > Zymomonas)
Derived from the reference map by orthology, which does not show that the pathway is active here.

[Genes]
ZZ6_0899: Protein hfq [K03666]
ZZ6_0796: anthranilate synthase component I [K01657; EC 4.1.3.27]
ZZ6_1011: glutamine amidotransferase of anthranilate synthase [K01658; EC 4.1.3.27]
ZZ6_1025: 3-deoxy-7-phosphoheptulonate synthase [K01626; EC 2.5.1.54]
ZZ6_0097: ferric uptake regulator, Fur family [K09823]
ZZ6_1419: GTP cyclohydrolase-2 [K01497; EC 3.5.4.25]
ZZ6_0789: riboflavin biosynthesis protein RibD [K11752; EC 3.5.4.26, 1.1.1.193]
ZZ6_0342: RND efflux system, outer membrane lipoprotein, NodT family [K18139]
ZZ6_0513: RND efflux system, outer membrane lipoprotein, NodT family [K18139]
ZZ6_0945: RND efflux system, outer membrane lipoprotein, NodT family [K18139]
ZZ6_0324: ABC-type transporter, periplasmic subunit [K02035]
ZZ6_0325: ABC-type transporter, integral membrane subunit [K02034]
ZZ6_0326: Nickel-transporting ATPase, Fe(3+)-transporting ATPase [K02031, K02032]
ZZ6_1488: Membrane protein oxaA [K03217]
ZZ6_0560: preprotein translocase, SecE subunit [K03073]
ZZ6_0799: preprotein translocase, SecG subunit [K03075]
ZZ6_0728: preprotein translocase, SecY subunit [K03076]
ZZ6_1253: preprotein translocase, YajC subunit [K03210]
ZZ6_0376: Protein translocase subunit secA [K03070; EC 7.4.2.8]
ZZ6_0248: signal recognition particle-docking protein FtsY [K03110]
ZZ6_1476: Protein-export protein secB [K03071]
ZZ6_0245: signal recognition particle protein [K03106; EC 3.6.5.4]

The pathway described above: Quorum sensing - Zymomonas mobilis subsp. mobilis ATCC 29191
KEGG pathway zmb02024
Class: Cellular Processes > Cellular community - prokaryotes
